Fatty acid oxidation in Rahnella aquatilis DLL7529
Subsystem of AGORA2 Rahnella aquatilis DLL7529, a genome-scale metabolic model of Rahnella aquatilis DLL7529, version 2.01. It holds 8 reactions and 4 genes.

- Acetyl-CoA + Butanoyl-CoA <-> 3-Oxohexanoyl-CoA + CoA in the cytosol. acetyl-CoA C-acyltransferase (butanoyl-CoA) (r) (EC 2.3.1.16), encoded by (C2125_RS07985 or C2125_RS15125) or (C2125_RS15125 or C2125_RS07985).
- Acetyl-CoA + Hexanoyl-CoA (n-C6:0CoA) <-> 3-Oxooctanoyl-CoA + CoA in the cytosol. acetyl-CoA C-acyltransferase (hexanoyl-CoA) (r) (EC 2.3.1.16), encoded by C2125_RS15125 or C2125_RS07985.
- Acetyl-CoA + Octanoyl-CoA (n-C8:0CoA) <-> 3-Oxodecanoyl-CoA + CoA in the cytosol. acetyl-CoA C-acyltransferase (octanoyl-CoA) (r) (EC 2.3.1.16), encoded by C2125_RS15125 or C2125_RS07985.
- Acetyl-CoA + Decanoyl-CoA (n-C10:0CoA) <-> 3-Oxododecanoyl-CoA + CoA in the cytosol. acetyl-CoA C-acyltransferase (decanoyl-CoA) (r) (EC 2.3.1.16), encoded by C2125_RS15125 or C2125_RS07985.
- Acetyl-CoA + Dodecanoyl-CoA (n-C12:0CoA) <-> 3-Oxotetradecanoyl-CoA + CoA in the cytosol. acetyl-CoA C-acyltransferase (dodecanoyl-CoA) (r) (EC 2.3.1.16), encoded by C2125_RS15125 or C2125_RS07985.
- Acetyl-CoA + Tetradecanoyl-CoA (n-C14:0CoA) <-> 3-oxopalmitoyl-CoA(4-) + CoA in the cytosol. acetyl-CoA C-acyltransferase (tetradecanoyl-CoA) (r) (EC 2.3.1.16), encoded by C2125_RS15125 or C2125_RS07985.
- acyl carrier protein + Acetyl-CoA <-> Acetyl-ACP + CoA in the cytosol. Acetyl Coenzyme A Acp Transacylase (EC 2.3.1.38), encoded by unknown gene and C2125_RS12790.
- acyl carrier protein + Malonyl-CoA <-> CoA + Malonyl-[acyl-carrier protein] in the cytosol. Malonyl Coenzyme A-Acp Transacylase (EC 2.3.1.85), encoded by C2125_RS09645.

Genes: C2125_RS07985, C2125_RS15125, C2125_RS12790, C2125_RS09645